AGORA2 Streptococcus pneumoniae GA13338: Glutathione metabolism
Organism: Streptococcus pneumoniae GA13338
5 reactions and 3 genes.

- L-cysteinylglycine + Water → L-cysteine + Glycine in the cytosol. Alanyl Aminopeptidase (Cys-Gly) (EC 3.4.11.1, 3.4.11.2, 3.4.11.23, 3.4.13.-, 3.4.13.18), encoded by SPAR28_RS09330 or SPAR28_RS04450.
- ATP + L-cysteine + L-glutamate → ADP + gamma-L-Glutamyl-L-cysteine + proton + hydrogenphosphate in the cytosol. Gamma-Glutamylcysteine Synthetase (EC 6.3.2.2), no gene assigned.
- ATP + gamma-L-Glutamyl-L-cysteine + Glycine → ADP + Reduced glutathione + proton + hydrogenphosphate in the cytosol. Glutathione Synthetase (EC 6.3.2.3), no gene assigned.
- 2 Reduced glutathione + Nicotinamide adenine dinucleotide phosphate ⇌ Oxidized glutathione + proton + Nicotinamide adenine dinucleotide phosphate - reduced in the cytosol. glutathione disulfide reductase (EC 1.8.1.7), encoded by SPAR28_RS07090.
- L-cysteinylglycine + L-glutamate → Reduced glutathione + Water in the cytosol. Gamma-glutamyltransferase (EC 2.3.2.2), no gene assigned.